KBase model GCF_000935025.1: Propanoate metabolism
Organism: Sphingomonas hengshuiensis
4 reactions and 2 genes.
The model file names no subsystems; reactions are grouped by the subsystem or pathway that their identifiers have in BiGG, VMH, KEGG or MetaCyc, so a group may be only a fragment of its pathway.

- NAD + CoA + 3-Oxo-2-methylpropanoate <=> NADH + CO2 + Propionyl-CoA in the cytosol. 2-Methyl-3-oxopropanoate:NAD+ oxidoreductase (CoA-propanoylating) (EC 1.2.1.27), encoded by TS85_RS00720.
- ATP + CoA + Propionate <=> ADP + Phosphate + Propionyl-CoA in the cytosol. Propanoate:CoA ligase (ADP-forming) (EC 6.2.1.13), encoded by TS85_RS21595.
- PPi + Propionyladenylate => ATP + Propionate in the cytosol. ATP:propanoate adenylyltransferase (EC 6.2.1.1, 6.2.1.17), encoded by TS85_RS21595.
- CoA + Propionyladenylate => AMP + H+ + Propionyl-CoA in the cytosol. Propionyladenylate:CoA propionyltransferase (EC 6.2.1.1, 6.2.1.17), encoded by TS85_RS21595.